Solanum_lycopersicum_SEED_model (dengxiao01/model_contorl): molybdenum cofactor biosynthesis
Organism: Solanum lycopersicum
3 reactions and 2 genes.
The model file names no subsystems; reactions are grouped by the subsystem or pathway that their identifiers have in BiGG, VMH, KEGG or MetaCyc, so a group may be only a fragment of its pathway.

1. IscS (rxn26037_c0), EC 2.8.1.7
   L-Cysteine + -Cys- <=> L-Alanine + 3-disulfanylalanine residue  (cytosol_0)
   Genes: Solyc02g091900.2.1

2. IscS (rxn26037_d0), EC 2.8.1.7
   L-Cysteine + -Cys- <=> L-Alanine + 3-disulfanylalanine residue  (stroma_0)
   Genes: Solyc05g055000.2.1

3. IscS (rxn26037_m0), EC 2.8.1.7
   L-Cysteine + -Cys- <=> L-Alanine + 3-disulfanylalanine residue  (mitochondria_0)
   Genes: Solyc02g091900.2.1